One subsystem of Path2Models BMID000000140356, a genome-scale metabolic model of Azospirillum lipoferum (strain 4B): 4 reactions and 12 genes.
The model assigns no subsystems; reactions are grouped by the KEGG pathway of their KEGG reaction, so a group may be only a fragment of its pathway. Arrows are two-way because the pipeline did not curate directions.

- H(+) + NADH(2-) + 3-oxoadipyl-CoA(5-) <-> 3-hydroxyadipyl-CoA + NAD(+) in the intracellular. (S)-3-hydroxyacyl-CoA:NAD+ oxidoreductase (EC 1.1.1.157, 1.1.1.35), encoded by AZOLI_p40260 or AZOLI_p50063 or AZOLI_p50301 or MetaCyc_GJAA_5747_MONOMER or MetaCyc_GJAA_5974_MONOMER or MetaCyc_GJAA_5325_MONOMER or MetaCyc_GJAA_5054_MONOMER or MetaCyc_GJAA_2572_MONOMER.
- H2O + 2,3-didehydroadipoyl-CoA <-> 3-hydroxyadipyl-CoA in the intracellular. (3S)-3-hydroxyacyl-CoA hydro-lyase (EC 4.2.1.17), encoded by AZOLI_1115 or AZOLI_3178.
- FAD + cis-3,4-dehydroadipyl-CoA <-> FADH2 + 2,3-didehydroadipoyl-CoA in the intracellular. R06943 (EC 1.3.99.-), encoded by AZOLI_p10612.
- H2O + NADP(+) + 6-oxohexanoate <-> 2 H(+) + adipate(2-) + NADPH in the intracellular. 6-oxohexanoate:NADP oxidoreductase (EC 1.2.1.4, 1.2.1.63), encoded by AZOLI_p50376.

Genes: AZOLI_1115, AZOLI_3178, AZOLI_p40260, AZOLI_p50063, AZOLI_p50301, MetaCyc_GJAA_5747_MONOMER, MetaCyc_GJAA_5974_MONOMER, MetaCyc_GJAA_5325_MONOMER, MetaCyc_GJAA_5054_MONOMER, MetaCyc_GJAA_2572_MONOMER, AZOLI_p10612, AZOLI_p50376

Subsystem: Caprolactam degradation